EMBL GEMs Paludibacter jiangxiensis NM7: Nucleotide Metabolism
Organism: Paludibacter jiangxiensis NM7
4 reactions and 4 genes.
The model file names no subsystems; reactions are grouped by the subsystem or pathway that their identifiers have in BiGG, VMH, KEGG or MetaCyc, so a group may be only a fragment of its pathway.

- AMP + Inorganic triphosphate ⇌ ADP + Diphosphate in the cytosol. Adenylate kinase (Inorganic triphosphate) (EC 2.7.4.3), encoded by WP_068703881.1.
- CMP + H+ + H2O → Ammonium + UMP in the cytosol. CMP deaminase (EC 3.5.4.12), encoded by WP_068701627.1.
- ATP + Ammonium + UTP → ADP + CTP + 2 H+ + Phosphate in the cytosol. CTP synthase  NH3 (EC 6.3.4.2), encoded by WP_068702667.1.
- H+ + H2O + 5-Methylcytosine ⇌ Ammonium + Thymine in the cytosol. 5-Methylcytosine aminohydrolase (EC 3.5.4.1), encoded by WP_068702561.1.